L-serine biosynthesis I in an organism or community that the file does not name
Subsystem of bin_169 (David-Lee86/min-com-choc), a genome-scale metabolic model of an organism or community that the file does not name. It holds 3 reactions and 11 genes.

1. L-O-Phosphoserine phosphohydrolase
   O-phospho-L-serine + H2O → L-serine + phosphate  (cytosol)
   Genes: (bin_169_contig70_22067_23083_+) or (bin_169_contig13_68049_68939_+)

2. 3-Phosphoserine:2-oxoglutarate aminotransferase
   O-phospho-L-serine + 2-oxoglutarate ⇌ L-glutamate + 3-phosphooxypyruvate  (cytosol)
   Genes: bin_169_contig72_22994_23860_+

3. 3-Phospho-D-glycerate:NAD+ 2-oxidoreductase
   3-phospho-D-glycerate + NAD+ ⇌ H+ + 3-phosphooxypyruvate + NADH  (cytosol)
   Genes: (bin_169_contig48_123795_124628_+) or (bin_169_contig25_21152_22105_-) or (bin_169_contig13_73527_74474_+) or (bin_169_contig15_27226_28218_+) or (bin_169_contig53_72147_73340_-) or (bin_169_contig43_72_398_-) or (bin_169_contig43_398_1036_-) or (bin_169_contig22_224154_225104_-)